Sphingolipid metabolism in Yarrowia lipolytica
Subsystem of iYali_411 (rhto-GEM), a genome-scale metabolic model of Yarrowia lipolytica. It holds 80 reactions and 10 genes.

1. IPS phospholipase C (y000596), EC 3.1.4.-
   H2O + mannosylinositol phosphorylceramide A (C24) → ceramide-1 (C24) + mannose-1D-myo-inositol 1-phosphate  (endoplasmic reticulum)
   Genes: YALI0D18458g
   Evidence: PMID 11006294, 18296751
   Note: Reaction included due to orthology and bidirectional BLAST with S. cerevisiae gene, added by getModelFromHomology

2. ceramide-1 hydroxylase (24C) (y000259), EC 1.-.-.-
   ceramide-1 (C24) + H+ + NADPH + oxygen → ceramide-2 (C24) + H2O + NADP(+)  (endoplasmic reticulum)
   Genes: YALI0E17347g
   Evidence: PMID 18296751, 9368039
   Note: Reaction included due to orthology and bidirectional BLAST with S. cerevisiae gene, added by getModelFromHomology

3. dihydroceramidase (y000342), EC 3.5.1.-
   ceramide-2 (C24) → lignoceric acid + phytosphingosine  (endoplasmic reticulum)
   Genes: YALI0D20262g
   Evidence: PMID 10900202, 18296751
   Note: Reaction included due to orthology and bidirectional BLAST with S. cerevisiae gene, added by getModelFromHomology

4. dihydroceramidase (y000340), EC 3.5.1.-
   lignoceric acid + sphinganine ⇌ ceramide-1 (C24)  (endoplasmic reticulum)
   Genes: YALI0D20262g
   Evidence: PMID 10900202, 18296751
   Note: Reaction included due to orthology and bidirectional BLAST with S. cerevisiae gene, added by getModelFromHomology

5. phytoceramidase (y000919), EC 3.5.1.-
   lignoceric acid + phytosphingosine → ceramide-2 (C24)  (endoplasmic reticulum)
   Genes: YALI0D20262g
   Evidence: PMID 10702247, 18296751
   Note: Reaction included due to orthology and bidirectional BLAST with S. cerevisiae gene, added by getModelFromHomology

6. ceramide-2 synthase (24C) (y000265), EC 2.3.1.24
   phytosphingosine + tetracosanoyl-CoA → ceramide-2 (C24) + coenzyme A + H+  (endoplasmic reticulum)
   Genes: YALI0F06424g
   Evidence: PMID 11387200, 15692566, 18296751
   Note: Reaction included due to orthology and bidirectional BLAST with S. cerevisiae gene, added by getModelFromHomology, manual curated grRules

7. ceramide-2 synthase (26C) (y000266), EC 2.3.1.24
   hexacosanoyl-CoA + phytosphingosine → ceramide-2 (C26) + coenzyme A + H+  (endoplasmic reticulum)
   Genes: YALI0F06424g
   Evidence: PMID 11387200, 15692566, 18296751
   Note: Reaction included due to orthology and bidirectional BLAST with S. cerevisiae gene, added by getModelFromHomology, manual curated grRules

8. dihydroceramidase (y000343), EC 3.5.1.-
   ceramide-2 (C26) → cerotic acid + phytosphingosine  (endoplasmic reticulum)
   Genes: YALI0D20262g
   Evidence: PMID 10900202, 18296751
   Note: Reaction included due to orthology and bidirectional BLAST with S. cerevisiae gene, added by getModelFromHomology

9. dihydroceramidase (y000341), EC 3.5.1.-
   cerotic acid + sphinganine ⇌ ceramide-1 (C26)  (endoplasmic reticulum)
   Genes: YALI0D20262g
   Evidence: PMID 10900202, 18296751
   Note: Reaction included due to orthology and bidirectional BLAST with S. cerevisiae gene, added by getModelFromHomology

10. ceramide-1 hydroxylase (26C) (y000261), EC 1.-.-.-
   ceramide-1 (C26) + H+ + NADPH + oxygen → ceramide-2 (C26) + H2O + NADP(+)  (endoplasmic reticulum)
   Genes: YALI0E17347g
   Evidence: PMID 18296751, 9368039
   Note: Reaction included due to orthology and bidirectional BLAST with S. cerevisiae gene, added by getModelFromHomology

11. sphingolipid long chain base kinase (phytosphingosine) (y001006), EC 2.7.1.91
   ATP + phytosphingosine → ADP + H+ + phytosphingosine 1-phosphate  (endoplasmic reticulum)
   Genes: YALI0B11154g
   Evidence: PMID 18296751, 9677363
   Note: Reaction included due to orthology with S. cerevisiae gene, added by getModelFromHomology

12. Phytosphingosine phosphate lyase (y000921), EC 4.1.2.27
   phytosphingosine 1-phosphate → 2-hydroxyhexadecanal + O-phosphoethanolamine  (endoplasmic reticulum)
   Genes: YALI0E28237g
   Evidence: PMID 18296751, 9334171
   Note: Reaction included due to orthology and bidirectional BLAST with S. cerevisiae gene, added by getModelFromHomology

13. sphingoid base-phosphate phosphatase (phytosphingosine 1-phosphate) (y001004), EC 3.1.3.-
   H2O + phytosphingosine 1-phosphate → phosphate + phytosphingosine  (endoplasmic reticulum)
   Genes: YALI0E21197g
   Evidence: PMID 18296751, 9353337, 9419344
   Note: Reaction included due to orthology with S. cerevisiae gene, added by getModelFromHomology

14. IPS phospholipase C (y000597), EC 3.1.4.-
   H2O + mannosylinositol phosphorylceramide A (C26) → ceramide-1 (C26) + mannose-1D-myo-inositol 1-phosphate  (endoplasmic reticulum)
   Genes: YALI0D18458g
   Evidence: PMID 11006294, 18296751
   Note: Reaction included due to orthology and bidirectional BLAST with S. cerevisiae gene, added by getModelFromHomology

15. IPS phospholipase C (y000598), EC 3.1.4.-
   H2O + mannosylinositol phosphorylceramide B' (C24) → ceramide-2' (C24) + mannose-1D-myo-inositol 1-phosphate  (endoplasmic reticulum)
   Genes: YALI0D18458g
   Evidence: PMID 11006294, 18296751
   Note: Reaction included due to orthology and bidirectional BLAST with S. cerevisiae gene, added by getModelFromHomology

16. IPS phospholipase C (y000599), EC 3.1.4.-
   H2O + mannosylinositol phosphorylceramide B' (C26) → ceramide-2' (C26) + mannose-1D-myo-inositol 1-phosphate  (endoplasmic reticulum)
   Genes: YALI0D18458g
   Evidence: PMID 11006294, 18296751
   Note: Reaction included due to orthology and bidirectional BLAST with S. cerevisiae gene, added by getModelFromHomology

17. IPS phospholipase C (y000600), EC 3.1.4.-
   H2O + mannosylinositol phosphorylceramide B (C24) → ceramide-2 (C24) + mannose-1D-myo-inositol 1-phosphate  (endoplasmic reticulum)
   Genes: YALI0D18458g
   Evidence: PMID 11006294, 18296751
   Note: Reaction included due to orthology and bidirectional BLAST with S. cerevisiae gene, added by getModelFromHomology

18. IPS phospholipase C (y000601), EC 3.1.4.-
   H2O + mannosylinositol phosphorylceramide B (C26) → ceramide-2 (C26) + mannose-1D-myo-inositol 1-phosphate  (endoplasmic reticulum)
   Genes: YALI0D18458g
   Evidence: PMID 11006294, 18296751
   Note: Reaction included due to orthology and bidirectional BLAST with S. cerevisiae gene, added by getModelFromHomology

19. IPS phospholipase C (y000602), EC 3.1.4.-
   H2O + mannosylinositol phosphorylceramide C (C24) → ceramide-3 (C24) + mannose-1D-myo-inositol 1-phosphate  (endoplasmic reticulum)
   Genes: YALI0D18458g
   Evidence: PMID 11006294, 18296751
   Note: Reaction included due to orthology and bidirectional BLAST with S. cerevisiae gene, added by getModelFromHomology

20. IPS phospholipase C (y000603), EC 3.1.4.-
   H2O + mannosylinositol phosphorylceramide C (C26) → ceramide-3 (C26) + mannose-1D-myo-inositol 1-phosphate  (endoplasmic reticulum)
   Genes: YALI0D18458g
   Evidence: PMID 11006294, 18296751
   Note: Reaction included due to orthology and bidirectional BLAST with S. cerevisiae gene, added by getModelFromHomology

21. IPS phospholipase C (y000604), EC 3.1.4.-
   H2O + mannosylinositol phosphorylceramide D (C24) → ceramide-4 (C24) + mannose-1D-myo-inositol 1-phosphate  (endoplasmic reticulum)
   Genes: YALI0D18458g
   Evidence: PMID 11006294, 18296751
   Note: Reaction included due to orthology and bidirectional BLAST with S. cerevisiae gene, added by getModelFromHomology

22. IPS phospholipase C (y000605), EC 3.1.4.-
   H2O + mannosylinositol phosphorylceramide D (C26) → ceramide-4 (C26) + mannose-1D-myo-inositol 1-phosphate  (endoplasmic reticulum)
   Genes: YALI0D18458g
   Evidence: PMID 11006294, 18296751
   Note: Reaction included due to orthology and bidirectional BLAST with S. cerevisiae gene, added by getModelFromHomology

23. IPS phospholipase C (y000606), EC 3.1.4.-
   H2O + inositol phosphomannosylinositol phosphoceramide A (C24) → ceramide-1 (C24) + mannose-(1D-myo-inositol 1-phosphate)2  (endoplasmic reticulum)
   Genes: YALI0D18458g
   Evidence: PMID 11006294, 18296751
   Note: Reaction included due to orthology and bidirectional BLAST with S. cerevisiae gene, added by getModelFromHomology

24. IPS phospholipase C (y000607), EC 3.1.4.-
   H2O + inositol phosphomannosylinositol phosphoceramide A (C26) → ceramide-1 (C26) + mannose-(1D-myo-inositol 1-phosphate)2  (endoplasmic reticulum)
   Genes: YALI0D18458g
   Evidence: PMID 11006294, 18296751
   Note: Reaction included due to orthology and bidirectional BLAST with S. cerevisiae gene, added by getModelFromHomology

25. IPS phospholipase C (y000608), EC 3.1.4.-
   H2O + inositol phosphomannosylinositol phosphoceramide B' (C24) → ceramide-2' (C24) + mannose-(1D-myo-inositol 1-phosphate)2  (endoplasmic reticulum)
   Genes: YALI0D18458g
   Evidence: PMID 11006294, 18296751
   Note: Reaction included due to orthology and bidirectional BLAST with S. cerevisiae gene, added by getModelFromHomology

26. IPS phospholipase C (y000609), EC 3.1.4.-
   H2O + inositol phosphomannosylinositol phosphoceramide B' (C26) → ceramide-2' (C26) + mannose-(1D-myo-inositol 1-phosphate)2  (endoplasmic reticulum)
   Genes: YALI0D18458g
   Evidence: PMID 11006294, 18296751
   Note: Reaction included due to orthology and bidirectional BLAST with S. cerevisiae gene, added by getModelFromHomology

27. IPS phospholipase C (y000610), EC 3.1.4.-
   H2O + inositol phosphomannosylinositol phosphoceramide B (C24) → ceramide-2 (C24) + mannose-(1D-myo-inositol 1-phosphate)2  (endoplasmic reticulum)
   Genes: YALI0D18458g
   Evidence: PMID 11006294, 18296751
   Note: Reaction included due to orthology and bidirectional BLAST with S. cerevisiae gene, added by getModelFromHomology

28. IPS phospholipase C (y000611), EC 3.1.4.-
   H2O + inositol phosphomannosylinositol phosphoceramide B (C26) → ceramide-2 (C26) + mannose-(1D-myo-inositol 1-phosphate)2  (endoplasmic reticulum)
   Genes: YALI0D18458g
   Evidence: PMID 11006294, 18296751
   Note: Reaction included due to orthology and bidirectional BLAST with S. cerevisiae gene, added by getModelFromHomology

29. IPS phospholipase C (y000612), EC 3.1.4.-
   H2O + inositol phosphomannosylinositol phosphoceramide C (C24) → ceramide-3 (C24) + mannose-(1D-myo-inositol 1-phosphate)2  (endoplasmic reticulum)
   Genes: YALI0D18458g
   Evidence: PMID 11006294, 18296751
   Note: Reaction included due to orthology and bidirectional BLAST with S. cerevisiae gene, added by getModelFromHomology

30. IPS phospholipase C (y000613), EC 3.1.4.-
   H2O + inositol phosphomannosylinositol phosphoceramide C (C26) → ceramide-3 (C26) + mannose-(1D-myo-inositol 1-phosphate)2  (endoplasmic reticulum)
   Genes: YALI0D18458g
   Evidence: PMID 11006294, 18296751
   Note: Reaction included due to orthology and bidirectional BLAST with S. cerevisiae gene, added by getModelFromHomology

31. IPS phospholipase C (y000614), EC 3.1.4.-
   H2O + inositol phosphomannosylinositol phosphoceramide D (C24) → ceramide-4 (C24) + mannose-(1D-myo-inositol 1-phosphate)2  (endoplasmic reticulum)
   Genes: YALI0D18458g
   Evidence: PMID 11006294, 18296751
   Note: Reaction included due to orthology and bidirectional BLAST with S. cerevisiae gene, added by getModelFromHomology

32. IPS phospholipase C (y000615), EC 3.1.4.-
   H2O + inositol phosphomannosylinositol phosphoceramide D (C26) → ceramide-4 (C26) + mannose-(1D-myo-inositol 1-phosphate)2  (endoplasmic reticulum)
   Genes: YALI0D18458g
   Evidence: PMID 11006294, 18296751
   Note: Reaction included due to orthology and bidirectional BLAST with S. cerevisiae gene, added by getModelFromHomology

33. IPS phospholipase C (y000616), EC 3.1.4.-
   H2O + inositol-P-ceramide A (C24) → 1D-myo-inositol 3-phosphate + ceramide-1 (C24)  (mitochondrion)
   Genes: YALI0D18458g
   Evidence: PMID 17880915, 18296751
   Note: Reaction included due to orthology and bidirectional BLAST with S. cerevisiae gene, added by getModelFromHomology

34. IPS phospholipase C (y000617), EC 3.1.4.-
   H2O + inositol-P-ceramide A (C26) → 1D-myo-inositol 3-phosphate + ceramide-1 (C26)  (mitochondrion)
   Genes: YALI0D18458g
   Evidence: PMID 17880915, 18296751
   Note: Reaction included due to orthology and bidirectional BLAST with S. cerevisiae gene, added by getModelFromHomology

35. IPS phospholipase C (y000618), EC 3.1.4.-
   H2O + inositol-P-ceramide B' (C24) → 1D-myo-inositol 3-phosphate + ceramide-2' (C24)  (mitochondrion)
   Genes: YALI0D18458g
   Evidence: PMID 17880915, 18296751
   Note: Reaction included due to orthology and bidirectional BLAST with S. cerevisiae gene, added by getModelFromHomology

36. IPS phospholipase C (y000619), EC 3.1.4.-
   H2O + inositol-P-ceramide B' (C26) → 1D-myo-inositol 3-phosphate + ceramide-2' (C26)  (mitochondrion)
   Genes: YALI0D18458g
   Evidence: PMID 17880915, 18296751
   Note: Reaction included due to orthology and bidirectional BLAST with S. cerevisiae gene, added by getModelFromHomology

37. IPS phospholipase C (y000620), EC 3.1.4.-
   H2O + inositol-P-ceramide B (C24) → 1D-myo-inositol 3-phosphate + ceramide-2 (C24)  (mitochondrion)
   Genes: YALI0D18458g
   Evidence: PMID 17880915, 18296751
   Note: Reaction included due to orthology and bidirectional BLAST with S. cerevisiae gene, added by getModelFromHomology

38. IPS phospholipase C (y000621), EC 3.1.4.-
   H2O + inositol-P-ceramide B (C26) → 1D-myo-inositol 3-phosphate + ceramide-2 (C26)  (mitochondrion)
   Genes: YALI0D18458g
   Evidence: PMID 17880915, 18296751
   Note: Reaction included due to orthology and bidirectional BLAST with S. cerevisiae gene, added by getModelFromHomology

39. IPS phospholipase C (y000622), EC 3.1.4.-
   H2O + inositol-P-ceramide C (C24) → 1D-myo-inositol 3-phosphate + ceramide-3 (C24)  (mitochondrion)
   Genes: YALI0D18458g
   Evidence: PMID 17880915, 18296751
   Note: Reaction included due to orthology and bidirectional BLAST with S. cerevisiae gene, added by getModelFromHomology

40. IPS phospholipase C (y000623), EC 3.1.4.-
   H2O + inositol-P-ceramide C (C26) → 1D-myo-inositol 3-phosphate + ceramide-3 (C26)  (mitochondrion)
   Genes: YALI0D18458g
   Evidence: PMID 17880915, 18296751
   Note: Reaction included due to orthology and bidirectional BLAST with S. cerevisiae gene, added by getModelFromHomology

41. IPS phospholipase C (y000624), EC 3.1.4.-
   H2O + inositol-P-ceramide D (C24) → 1D-myo-inositol 3-phosphate + ceramide-4 (C24)  (mitochondrion)
   Genes: YALI0D18458g
   Evidence: PMID 17880915, 18296751
   Note: Reaction included due to orthology and bidirectional BLAST with S. cerevisiae gene, added by getModelFromHomology

42. IPS phospholipase C (y000625), EC 3.1.4.-
   H2O + inositol-P-ceramide D (C26) → 1D-myo-inositol 3-phosphate + ceramide-4 (C26)  (mitochondrion)
   Genes: YALI0D18458g
   Evidence: PMID 17880915, 18296751
   Note: Reaction included due to orthology and bidirectional BLAST with S. cerevisiae gene, added by getModelFromHomology

43. IPS phospholipase C (y000626), EC 3.1.4.-
   H2O + mannosylinositol phosphorylceramide A (C24) → ceramide-1 (C24) + mannose-1D-myo-inositol 1-phosphate  (mitochondrion)
   Genes: YALI0D18458g
   Evidence: PMID 17880915, 18296751
   Note: Reaction included due to orthology and bidirectional BLAST with S. cerevisiae gene, added by getModelFromHomology

44. IPS phospholipase C (y000627), EC 3.1.4.-
   H2O + mannosylinositol phosphorylceramide A (C26) → ceramide-1 (C26) + mannose-1D-myo-inositol 1-phosphate  (mitochondrion)
   Genes: YALI0D18458g
   Evidence: PMID 17880915, 18296751
   Note: Reaction included due to orthology and bidirectional BLAST with S. cerevisiae gene, added by getModelFromHomology

45. IPS phospholipase C (y000628), EC 3.1.4.-
   H2O + mannosylinositol phosphorylceramide B' (C24) → ceramide-2' (C24) + mannose-1D-myo-inositol 1-phosphate  (mitochondrion)
   Genes: YALI0D18458g
   Evidence: PMID 17880915, 18296751
   Note: Reaction included due to orthology and bidirectional BLAST with S. cerevisiae gene, added by getModelFromHomology

46. IPS phospholipase C (y000629), EC 3.1.4.-
   H2O + mannosylinositol phosphorylceramide B' (C26) → ceramide-2' (C26) + mannose-1D-myo-inositol 1-phosphate  (mitochondrion)
   Genes: YALI0D18458g
   Evidence: PMID 17880915, 18296751
   Note: Reaction included due to orthology and bidirectional BLAST with S. cerevisiae gene, added by getModelFromHomology

47. IPS phospholipase C (y000630), EC 3.1.4.-
   H2O + mannosylinositol phosphorylceramide B (C24) → ceramide-2 (C24) + mannose-1D-myo-inositol 1-phosphate  (mitochondrion)
   Genes: YALI0D18458g
   Evidence: PMID 17880915, 18296751
   Note: Reaction included due to orthology and bidirectional BLAST with S. cerevisiae gene, added by getModelFromHomology

48. IPS phospholipase C (y000631), EC 3.1.4.-
   H2O + mannosylinositol phosphorylceramide B (C26) → ceramide-2 (C26) + mannose-1D-myo-inositol 1-phosphate  (mitochondrion)
   Genes: YALI0D18458g
   Evidence: PMID 17880915, 18296751
   Note: Reaction included due to orthology and bidirectional BLAST with S. cerevisiae gene, added by getModelFromHomology

49. IPS phospholipase C (y000632), EC 3.1.4.-
   H2O + mannosylinositol phosphorylceramide C (C24) → ceramide-3 (C24) + mannose-1D-myo-inositol 1-phosphate  (mitochondrion)
   Genes: YALI0D18458g
   Evidence: PMID 17880915, 18296751
   Note: Reaction included due to orthology and bidirectional BLAST with S. cerevisiae gene, added by getModelFromHomology

50. IPS phospholipase C (y000633), EC 3.1.4.-
   H2O + mannosylinositol phosphorylceramide C (C26) → ceramide-3 (C26) + mannose-1D-myo-inositol 1-phosphate  (mitochondrion)
   Genes: YALI0D18458g
   Evidence: PMID 17880915, 18296751
   Note: Reaction included due to orthology and bidirectional BLAST with S. cerevisiae gene, added by getModelFromHomology

51. IPS phospholipase C (y000634), EC 3.1.4.-
   H2O + mannosylinositol phosphorylceramide D (C24) → ceramide-4 (C24) + mannose-1D-myo-inositol 1-phosphate  (mitochondrion)
   Genes: YALI0D18458g
   Evidence: PMID 17880915, 18296751
   Note: Reaction included due to orthology and bidirectional BLAST with S. cerevisiae gene, added by getModelFromHomology

52. IPS phospholipase C (y000635), EC 3.1.4.-
   H2O + mannosylinositol phosphorylceramide D (C26) → ceramide-4 (C26) + mannose-1D-myo-inositol 1-phosphate  (mitochondrion)
   Genes: YALI0D18458g
   Evidence: PMID 17880915, 18296751
   Note: Reaction included due to orthology and bidirectional BLAST with S. cerevisiae gene, added by getModelFromHomology

53. IPS phospholipase C (y000636), EC 3.1.4.-
   H2O + inositol phosphomannosylinositol phosphoceramide A (C24) → ceramide-1 (C24) + mannose-(1D-myo-inositol 1-phosphate)2  (mitochondrion)
   Genes: YALI0D18458g
   Evidence: PMID 17880915, 18296751
   Note: Reaction included due to orthology and bidirectional BLAST with S. cerevisiae gene, added by getModelFromHomology

54. IPS phospholipase C (y000637), EC 3.1.4.-
   H2O + inositol phosphomannosylinositol phosphoceramide A (C26) → ceramide-1 (C26) + mannose-(1D-myo-inositol 1-phosphate)2  (mitochondrion)
   Genes: YALI0D18458g
   Evidence: PMID 17880915, 18296751
   Note: Reaction included due to orthology and bidirectional BLAST with S. cerevisiae gene, added by getModelFromHomology

55. IPS phospholipase C (y000638), EC 3.1.4.-
   H2O + inositol phosphomannosylinositol phosphoceramide B' (C24) → ceramide-2' (C24) + mannose-(1D-myo-inositol 1-phosphate)2  (mitochondrion)
   Genes: YALI0D18458g
   Evidence: PMID 17880915, 18296751
   Note: Reaction included due to orthology and bidirectional BLAST with S. cerevisiae gene, added by getModelFromHomology

56. IPS phospholipase C (y000639), EC 3.1.4.-
   H2O + inositol phosphomannosylinositol phosphoceramide B' (C26) → ceramide-2' (C26) + mannose-(1D-myo-inositol 1-phosphate)2  (mitochondrion)
   Genes: YALI0D18458g
   Evidence: PMID 17880915, 18296751
   Note: Reaction included due to orthology and bidirectional BLAST with S. cerevisiae gene, added by getModelFromHomology

57. IPS phospholipase C (y000640), EC 3.1.4.-
   H2O + inositol phosphomannosylinositol phosphoceramide B (C24) → ceramide-2 (C24) + mannose-(1D-myo-inositol 1-phosphate)2  (mitochondrion)
   Genes: YALI0D18458g
   Evidence: PMID 17880915, 18296751
   Note: Reaction included due to orthology and bidirectional BLAST with S. cerevisiae gene, added by getModelFromHomology

58. IPS phospholipase C (y000641), EC 3.1.4.-
   H2O + inositol phosphomannosylinositol phosphoceramide B (C26) → ceramide-2 (C26) + mannose-(1D-myo-inositol 1-phosphate)2  (mitochondrion)
   Genes: YALI0D18458g
   Evidence: PMID 17880915, 18296751
   Note: Reaction included due to orthology and bidirectional BLAST with S. cerevisiae gene, added by getModelFromHomology

59. IPS phospholipase C (y000642), EC 3.1.4.-
   H2O + inositol phosphomannosylinositol phosphoceramide C (C24) → ceramide-3 (C24) + mannose-(1D-myo-inositol 1-phosphate)2  (mitochondrion)
   Genes: YALI0D18458g
   Evidence: PMID 17880915, 18296751
   Note: Reaction included due to orthology and bidirectional BLAST with S. cerevisiae gene, added by getModelFromHomology

60. IPS phospholipase C (y000643), EC 3.1.4.-
   H2O + inositol phosphomannosylinositol phosphoceramide C (C26) → ceramide-3 (C26) + mannose-(1D-myo-inositol 1-phosphate)2  (mitochondrion)
   Genes: YALI0D18458g
   Evidence: PMID 17880915, 18296751
   Note: Reaction included due to orthology and bidirectional BLAST with S. cerevisiae gene, added by getModelFromHomology

61. IPS phospholipase C (y000644), EC 3.1.4.-
   H2O + inositol phosphomannosylinositol phosphoceramide D (C24) → ceramide-4 (C24) + mannose-(1D-myo-inositol 1-phosphate)2  (mitochondrion)
   Genes: YALI0D18458g
   Evidence: PMID 17880915, 18296751
   Note: Reaction included due to orthology and bidirectional BLAST with S. cerevisiae gene, added by getModelFromHomology

62. IPS phospholipase C (y000645), EC 3.1.4.-
   H2O + inositol phosphomannosylinositol phosphoceramide D (C26) → ceramide-4 (C26) + mannose-(1D-myo-inositol 1-phosphate)2  (mitochondrion)
   Genes: YALI0D18458g
   Evidence: PMID 17880915, 18296751
   Note: Reaction included due to orthology and bidirectional BLAST with S. cerevisiae gene, added by getModelFromHomology

63. IPS phospholipase C (y000646), EC 3.1.4.-
   H2O + inositol-P-ceramide A (C24) → 1D-myo-inositol 1-phosphate + ceramide-1 (C24)  (endoplasmic reticulum)
   Genes: YALI0D18458g
   Evidence: PMID 11006294, 18296751
   Note: Reaction included due to orthology and bidirectional BLAST with S. cerevisiae gene, added by getModelFromHomology

64. IPS phospholipase C (y000647), EC 3.1.4.-
   H2O + inositol-P-ceramide A (C26) → 1D-myo-inositol 1-phosphate + ceramide-1 (C26)  (endoplasmic reticulum)
   Genes: YALI0D18458g
   Evidence: PMID 11006294, 18296751
   Note: Reaction included due to orthology and bidirectional BLAST with S. cerevisiae gene, added by getModelFromHomology

65. IPS phospholipase C (y000648), EC 3.1.4.-
   H2O + inositol-P-ceramide B' (C24) → 1D-myo-inositol 1-phosphate + ceramide-2' (C24)  (endoplasmic reticulum)
   Genes: YALI0D18458g
   Evidence: PMID 11006294, 18296751
   Note: Reaction included due to orthology and bidirectional BLAST with S. cerevisiae gene, added by getModelFromHomology

66. IPS phospholipase C (y000649), EC 3.1.4.-
   H2O + inositol-P-ceramide B' (C26) → 1D-myo-inositol 1-phosphate + ceramide-2' (C26)  (endoplasmic reticulum)
   Genes: YALI0D18458g
   Evidence: PMID 11006294, 18296751
   Note: Reaction included due to orthology and bidirectional BLAST with S. cerevisiae gene, added by getModelFromHomology

67. IPS phospholipase C (y000650), EC 3.1.4.-
   H2O + inositol-P-ceramide B (C24) → 1D-myo-inositol 1-phosphate + ceramide-2 (C24)  (endoplasmic reticulum)
   Genes: YALI0D18458g
   Evidence: PMID 11006294, 18296751
   Note: Reaction included due to orthology and bidirectional BLAST with S. cerevisiae gene, added by getModelFromHomology

68. IPS phospholipase C (y000651), EC 3.1.4.-
   H2O + inositol-P-ceramide B (C26) → 1D-myo-inositol 1-phosphate + ceramide-2 (C26)  (endoplasmic reticulum)
   Genes: YALI0D18458g
   Evidence: PMID 11006294, 18296751
   Note: Reaction included due to orthology and bidirectional BLAST with S. cerevisiae gene, added by getModelFromHomology

69. IPS phospholipase C (y000652), EC 3.1.4.-
   H2O + inositol-P-ceramide C (C24) → 1D-myo-inositol 1-phosphate + ceramide-3 (C24)  (endoplasmic reticulum)
   Genes: YALI0D18458g
   Evidence: PMID 11006294, 18296751
   Note: Reaction included due to orthology and bidirectional BLAST with S. cerevisiae gene, added by getModelFromHomology

70. IPS phospholipase C (y000653), EC 3.1.4.-
   H2O + inositol-P-ceramide C (C26) → 1D-myo-inositol 1-phosphate + ceramide-3 (C26)  (endoplasmic reticulum)
   Genes: YALI0D18458g
   Evidence: PMID 11006294, 18296751
   Note: Reaction included due to orthology and bidirectional BLAST with S. cerevisiae gene, added by getModelFromHomology

71. IPS phospholipase C (y000654), EC 3.1.4.-
   H2O + inositol-P-ceramide D (C24) → 1D-myo-inositol 1-phosphate + ceramide-4 (C24)  (endoplasmic reticulum)
   Genes: YALI0D18458g
   Evidence: PMID 11006294, 18296751
   Note: Reaction included due to orthology and bidirectional BLAST with S. cerevisiae gene, added by getModelFromHomology

72. IPS phospholipase C (y000655), EC 3.1.4.-
   H2O + inositol-P-ceramide D (C26) → 1D-myo-inositol 1-phosphate + ceramide-4 (C26)  (endoplasmic reticulum)
   Genes: YALI0D18458g
   Evidence: PMID 11006294, 18296751
   Note: Reaction included due to orthology and bidirectional BLAST with S. cerevisiae gene, added by getModelFromHomology

73. serine palmitotransferase (y000993), EC 2.3.1.50
   L-serine + palmitoyl-CoA → 3-ketosphinganine + carbon dioxide + coenzyme A  (endoplasmic reticulum)
   Genes: YALI0F15345g and YALI0C03179g
   Evidence: PMID 10713067, 18296751, 2066332, 8058731
   Note: Reaction included due to orthology and bidirectional BLAST with S. cerevisiae gene, added by getModelFromHomology, manual curated grRules

74. 3-dehydrosphinganine reductase (y000041), EC 1.1.1.102
   3-ketosphinganine + 2 H+ + NADPH → NADP(+) + sphinganine  (endoplasmic reticulum)
   Genes: YALI0B17688g
   Evidence: PMID 18296751, 9804843
   Note: Reaction curated in iYali4.0

75. ceramide-1 synthase (24C) (y000263), EC 2.3.1.24
   sphinganine + tetracosanoyl-CoA → ceramide-1 (C24) + coenzyme A + H+  (endoplasmic reticulum)
   Genes: YALI0F06424g
   Evidence: PMID 11387200, 15692566, 18296751
   Note: Reaction included due to orthology and bidirectional BLAST with S. cerevisiae gene, added by getModelFromHomology, manual curated grRules

76. ceramide-1 synthase (26C) (y000264), EC 2.3.1.24
   hexacosanoyl-CoA + sphinganine → ceramide-1 (C26) + coenzyme A + H+  (endoplasmic reticulum)
   Genes: YALI0F06424g
   Evidence: PMID 11387200, 15692566, 18296751
   Note: Reaction included due to orthology and bidirectional BLAST with S. cerevisiae gene, added by getModelFromHomology, manual curated grRules

77. phytosphingosine synthesis (y000922), EC 1.-.-.-
   H+ + NADPH + oxygen + sphinganine → H2O + NADP(+) + phytosphingosine  (endoplasmic reticulum)
   Genes: YALI0E17347g
   Evidence: PMID 18296751, 9368039
   Note: Reaction included due to orthology and bidirectional BLAST with S. cerevisiae gene, added by getModelFromHomology

78. sphingolipid long chain base kinase (sphinganine) (y001007), EC 2.7.1.91
   ATP + sphinganine → ADP + H+ + sphinganine 1-phosphate  (endoplasmic reticulum)
   Genes: YALI0B11154g
   Evidence: PMID 18296751, 9677363
   Note: Reaction included due to orthology with S. cerevisiae gene, added by getModelFromHomology

79. sphinganine phosphate lyase (y001003), EC 4.1.2.27
   sphinganine 1-phosphate → hexadecanal + O-phosphoethanolamine  (endoplasmic reticulum)
   Genes: YALI0E28237g
   Evidence: PMID 18296751, 9334171
   Note: Reaction included due to orthology and bidirectional BLAST with S. cerevisiae gene, added by getModelFromHomology

80. sphingoid base-phosphate phosphatase (sphinganine 1-phosphatase) (y001005), EC 3.1.3.-
   H2O + sphinganine 1-phosphate → phosphate + sphinganine  (endoplasmic reticulum)
   Genes: YALI0E21197g
   Evidence: PMID 18296751, 9353337, 9419344
   Note: Reaction included due to orthology with S. cerevisiae gene, added by getModelFromHomology